Cardiolipin Biosynthesis CL(18:1(11Z)/22:5(7Z,10Z,13Z,16Z,19Z)/22:5(7Z,10Z,13Z,16Z,19Z)/18:1(11Z)) (SMP0070736, PW071752)

Organism: Mus musculus
Category: Metabolic

Description:
Cardiolipin (CL) is an important component of the inner mitochondrial membrane where it constitutes about 20% of the total lipid composition. It is essential for the optimal function of numerous enzymes that are involved in mitochondrial energy metabolism (Wikipedia). Cardiolipin biosynthesis occurs mainly in the mitochondria, but there also exists an alternative synthesis route for CDP-diacylglycerol that takes place in the endoplasmic reticulum. This second route may supplement this pathway. All membrane-localized enzymes are coloured dark green in the image. First, dihydroxyacetone phosphate (or glycerone phosphate) from glycolysis is used by the cytosolic enzyme glycerol-3-phosphate dehydrogenase [NAD(+)] to synthesize sn-glycerol 3-phosphate. Second, the mitochondrial outer membrane enzyme glycerol-3-phosphate acyltransferase esterifies an acyl-group to the sn-1 position of sn-glycerol 3-phosphate to form 1-acyl-sn-glycerol 3-phosphate (lysophosphatidic acid or LPA). Third, the enzyme 1-acyl-sn-glycerol-3-phosphate acyltransferase converts LPA into phosphatidic acid (PA or 1,2-diacyl-sn-glycerol 3-phosphate) by esterifying an acyl-group to the sn-2 position of the glycerol backbone. PA is then transferred to the inner mitochondrial membrane to continue cardiolipin synthesis. Fourth, magnesium-dependent phosphatidate cytidylyltransferase catalyzes the conversion of PA into CDP-diacylglycerol. Fifth, CDP-diacylglycerol--glycerol-3-phosphate 3-phosphatidyltransferase synthesizes phosphatidylglycerophosphate (PGP). Sixth, phosphatidylglycerophosphatase and protein-tyrosine phosphatase dephosphorylates PGP to form phosphatidylglycerol (PG). Last, cardiolipin synthase catalyzes the synthesis of cardiolipin by transferring a phosphatidyl group from a second CDP-diacylglycerol to PG. It requires a divalent metal cation cofactor.

Proteins:
Glycerol-3-phosphate acyltransferase 1, mitochondrial (Gpam, Q61586); Phosphatidylglycerophosphatase and protein-tyrosine phosphatase 1 (Ptpmt1, Q66GT5); CDP-diacylglycerol--glycerol-3-phosphate 3-phosphatidyltransferase, mitochondrial (Pgs1, Q8BHF7); Phosphatidate cytidylyltransferase 2 (Cds2, Q99L43); 1-acyl-sn-glycerol-3-phosphate acyltransferase epsilon (Agpat5, Q9D1E8); Cardiolipin synthase (CMP-forming) (Crls1, Q80ZM8); Glycerol-3-phosphate dehydrogenase [NAD(+)], cytoplasmic (Gpd1, P13707)

Metabolites:
CDP-DG(18:1(11Z)/22:5(7Z,10Z,13Z,16Z,19Z)); CDP-DG(22:5(7Z,10Z,13Z,16Z,19Z)/18:1(11Z)); CL(18:1(11Z)/22:5(7Z,10Z,13Z,16Z,19Z)/22:5(7Z,10Z,13Z,16Z,19Z)/18:1(11Z)); Clupanodonoyl-CoA; Coenzyme A; Cytidine monophosphate; Cytidine triphosphate; Dihydroxyacetone phosphate; Glycerol 3-phosphate; Hydrogen Ion; LPA(18:1(11Z)/0:0); NAD; NADH; PA(18:1(11Z)/22:5(7Z,10Z,13Z,16Z,19Z)); PG(18:1(11Z)/22:5(7Z,10Z,13Z,16Z,19Z)); PGP(18:1(11Z)/22:5(7Z,10Z,13Z,16Z,19Z)); Phosphate; Pyrophosphate; Water; cis-Vaccenoyl-CoA

Reactions and transport:
1. NADH + Dihydroxyacetone phosphate + Hydrogen Ion => NAD + Glycerol 3-phosphate; enzyme: Glycerol-3-phosphate dehydrogenase [NAD(+)], cytoplasmic (Gpd1)
2. Glycerol 3-phosphate + cis-Vaccenoyl-CoA => Coenzyme A + LPA(18:1(11Z)/0:0); enzyme: Glycerol-3-phosphate acyltransferase 1, mitochondrial (Gpam)
3. Clupanodonoyl-CoA + LPA(18:1(11Z)/0:0) => Coenzyme A + PA(18:1(11Z)/22:5(7Z,10Z,13Z,16Z,19Z)); enzyme: 1-acyl-sn-glycerol-3-phosphate acyltransferase epsilon (Agpat5)
4. Transport: PA(18:1(11Z)/22:5(7Z,10Z,13Z,16Z,19Z)) [Mitochondrial Outer Membrane] => PA(18:1(11Z)/22:5(7Z,10Z,13Z,16Z,19Z)) [Mitochondrial Inner Membrane]
5. Cytidine triphosphate + PA(18:1(11Z)/22:5(7Z,10Z,13Z,16Z,19Z)) => CDP-DG(18:1(11Z)/22:5(7Z,10Z,13Z,16Z,19Z)) + Pyrophosphate; enzyme: Phosphatidate cytidylyltransferase 2 (Cds2); EC 2.7.7.41
6. CDP-DG(18:1(11Z)/22:5(7Z,10Z,13Z,16Z,19Z)) + Glycerol 3-phosphate => Cytidine monophosphate + PGP(18:1(11Z)/22:5(7Z,10Z,13Z,16Z,19Z)); enzyme: CDP-diacylglycerol--glycerol-3-phosphate 3-phosphatidyltransferase, mitochondrial (Pgs1); EC 2.7.8.5
7. Water + PGP(18:1(11Z)/22:5(7Z,10Z,13Z,16Z,19Z)) => Phosphate + PG(18:1(11Z)/22:5(7Z,10Z,13Z,16Z,19Z)); enzyme: Phosphatidylglycerophosphatase and protein-tyrosine phosphatase 1 (Ptpmt1)
8. CDP-DG(22:5(7Z,10Z,13Z,16Z,19Z)/18:1(11Z)) + PG(18:1(11Z)/22:5(7Z,10Z,13Z,16Z,19Z)) => Cytidine monophosphate + CL(18:1(11Z)/22:5(7Z,10Z,13Z,16Z,19Z)/22:5(7Z,10Z,13Z,16Z,19Z)/18:1(11Z)); enzyme: Cardiolipin synthase (CMP-forming) (Crls1)

Linked pathways:
Glycolysis via Dihydroxyacetone phosphate